One subsystem of AGORA2 Escherichia coli KTE56, a genome-scale metabolic model of Escherichia coli KTE56, version 2.01: 12 reactions and 19 genes.

- S-Alkyl-L-cysteine S-oxide ⇌ 2-aminoacrylic acid + Alkyl sulfenate in the cytosol. S-Alkyl-L-cysteine S-oxide alkyl-sulfenate-lyase, encoded by A1SK_RS17155.
- Menaquinol 8 + Phosphoadenosine phosphosulfate → 2 H+ + Menaquinone 8 + adenosine 3,5-bismonophosphate(4-) + Sulfite in the cytosol. Adenosine phosphosulfate reductase (Menaquinol) (EC 1.8.4.8), encoded by 1182663.3.725_12.peg.
- 5 H+ + 3 NADPH + Sulfite → 3 H2O + Hydrogen sulfide + 3 NADP+ in the cytosol. sulfite reductase (NADPH2) (EC 1.8.1.2), encoded by 1182663.3.726_14.peg or 1182663.3.727_15.peg.
- hydrogen cyanide + thiosulfate(2-) ⇌ H+ + Sulfite + thiocyanate in the cytosol. Thiosulfate Sulfurtransferase (EC 2.8.1.1), encoded by A1SK_RS15145.
- 2 Aryl thiol + Hydroperoxide ⇌ H2O + alcohol + Oxidized thiol-containing reductant (R-S-S-R) in the cytosol. thiol-containing-reductant:hydroperoxide oxidoreductase, encoded by WP_001068682.1.
- H2O + S-Methyl-3-phospho-1-thio-D-glycerate ⇌ H+ + S-Methyl-1-thio-D-glycerate + phosphate in the cytosol. S-Methyl-3-phospho-1-thio-D-glycerate phosphohydrolase, encoded by A1SK_RS15340 or WP_000032691.1.
- phosphate + Sulfoacetaldehyde → Acetyl phosphate + H+ + Sulfite in the cytosol. Sulfoacetaldehyde acetyltransferase (EC 2.3.3.15), encoded by WP_001285927.1 or A1SK_RS08615.
- ATP + GTP + H2O + sulfate → 5-adenylyl sulfate(2-) + GDP + phosphate + Diphosphate in the cytosol. Sulfate adenyltransferase (EC 2.7.7.4), encoded by (A1SK_RS18430 or WP_000372108.1) and A1SK_RS18435.
- 2-Oxoglutarate + O2 + Taurine → Aminoacetaldehyde + CO2 + H+ + Sulfite + Succinate in the cytosol. Taurine dioxygenase (EC 1.14.11.17), encoded by A1SK_RS08460.
- Reduced FMN + O2 + Taurine → Aminoacetaldehyde + FMN + H2O + H+ + Sulfite in the cytosol. FMN-dependent monooxygenase taurine, encoded by A1SK_RS05565 or WP_000056006.1.
- H2O + Phosphoadenosine phosphosulfate + Reduced thioredoxin → AMP + 2 H+ + phosphate + Sulfite + Oxidized thioredoxin in the cytosol. AMP,sulfite:thioredoxin-disulfide oxidoreductase(adenosine-5-phosphosulfate-forming) (EC 1.8.4.10), encoded by unknown gene and A1SK_RS18415.
- H+ + NADPH + Oxidized thioredoxin ⇌ NADP+ + Reduced thioredoxin in the cytosol. Thioredoxin reductase (EC 1.8.1.9), encoded by WP_000537418.1 or A1SK_RS05805.

Genes: A1SK_RS17155, 1182663.3.725_12.peg, WP_001068682.1, A1SK_RS15340, WP_000032691.1, A1SK_RS18415, WP_001285927.1, A1SK_RS08615, A1SK_RS18430, WP_000372108.1, A1SK_RS18435, 1182663.3.726_14.peg, 1182663.3.727_15.peg, A1SK_RS08460, A1SK_RS05565, WP_000056006.1, A1SK_RS15145, WP_000537418.1, A1SK_RS05805

Subsystem: Sulfur metabolism